phenylacetate degradation I (aerobic) in Phenylobacterium zucineum
Subsystem of Phenylobacterium-zucineum (paromita98/RECONSTRUCTION-OF-GENOME-SCALE-METABOLIC-MODEL), a genome-scale metabolic model of Phenylobacterium zucineum. It holds 42 reactions and 5 genes.

reaction | equation | compartment | EC | gene rule | PMID
rxn00598_c0: Succinyl-CoA:acetyl-CoA C-acyltransferase | CoA + 3-Oxoadipyl-CoA → Acetyl-CoA + Succinyl-CoA | cytosol | 2.3.1.9, 2.3.1.16 | NC_011144_1_3651537_3652730 or NC_011144_1_438649_439815 | -
rxn01451_c0: (S)-3-Hydroxybutanoyl-CoA:NAD+ oxidoreductase | NAD + (S)-3-Hydroxybutyryl-CoA ⇌ H+ + NADH + Acetoacetyl-CoA | cytosol | 1.1.1.35 | NC_011144_1_3649523_3651433 | -
rxn02181_c0: 3-Hydroxypropionyl-CoA hydro-lyase | 3-Hydroxypropanoyl-CoA ⇌ H2O + Acrylyl-CoA | cytosol | 4.2.1.17 | NC_011144_1_3649514_3651364 | -
rxn02888_c0: 3-Hydroxyisopentyl-CoA hydro-lyase | 3-Hydroxyisovaleryl-CoA ⇌ H+ + H2O + Dimethylacryloyl-CoA | cytosol | 4.2.1.17 | NC_011144_1_3649514_3651364 | -
rxn02911_c0: (S)-3-Hydroxydodecanoyl-CoA hydro-lyase | (S)-3-Hydroxydodecanoyl-CoA ⇌ H2O + (2E)-Dodecenoyl-CoA | cytosol | 4.2.1.17 | NC_011144_1_3649514_3651364 | -
rxn02934_c0: (2S,3S)-3-Hydroxy-2-methylbutanoyl-CoA hydro-liase | 2-methyl-3-hydroxy-butyryl-CoA ⇌ H2O + Tiglyl-CoA | cytosol | 4.2.1.17 | NC_011144_1_3649514_3651364 | -
rxn13450_c0: Enoyl-CoA-hydratase-1 | H+ + H2O + Tiglyl-CoA ⇌ 3-Hydroxy-2-methyl-butyryl-CoA | cytosol | 4.2.1.17 | NC_011144_1_3649514_3651364 | -
rxn02949_c0: (S)-3-Hydroxyisobutyryl-CoA hydro-lyase | H2O + Methacrylyl-CoA ⇌ (S)-3-Hydroxyisobutyryl-CoA | cytosol | 4.2.1.17 | NC_011144_1_3649514_3651364 | -
rxn03239_c0: (S)-3-Hydroxyhexadecanoyl-CoA:NAD+ oxidoreductase | NAD + (S)-3-Hydroxyhexadecanoyl-CoA ⇌ H+ + NADH + 3-Oxopalmitoyl-CoA | cytosol | 1.1.1.35 | NC_011144_1_3649523_3651433 | -
rxn03240_c0: (S)-3-Hydroxyhexadecanoyl-CoA hydro-lyase | (S)-3-Hydroxyhexadecanoyl-CoA ⇌ H2O + (2E)-Hexadecenoyl-CoA | cytosol | 4.2.1.17 | NC_011144_1_3649514_3651364 | -
rxn03242_c0: (S)-3-Hydroxydodecanoyl-CoA:NAD+ oxidoreductase | NAD + (S)-3-Hydroxydodecanoyl-CoA ⇌ H+ + NADH + 3-Oxododecanoyl-CoA | cytosol | 1.1.1.35 | NC_011144_1_3649523_3651433 | -
rxn03244_c0: (S)-Hydroxydecanoyl-CoA:NAD+ oxidoreductase | NAD + (S)-Hydroxydecanoyl-CoA ⇌ H+ + NADH + 3-Oxodecanoyl-CoA | cytosol | 1.1.1.35 | NC_011144_1_3649523_3651433 | -
rxn03245_c0: (S)-Hydroxydecanoyl-CoA hydro-lyase | (S)-Hydroxydecanoyl-CoA ⇌ H2O + (2E)-Decenoyl-CoA | cytosol | 4.2.1.17 | NC_011144_1_3649514_3651364 | -
rxn03246_c0: (S)-Hydroxyoctanoyl-CoA:NAD+ oxidoreductase | NAD + (S)-Hydroxyoctanoyl-CoA ⇌ H+ + NADH + 3-Oxooctanoyl-CoA | cytosol | 1.1.1.35 | NC_011144_1_3649523_3651433 | -
rxn03247_c0: (S)-Hydroxyoctanoyl-CoA hydro-lyase | (S)-Hydroxyoctanoyl-CoA ⇌ H2O + (2E)-Octenoyl-CoA | cytosol | 4.2.1.17 | NC_011144_1_3649514_3651364 | -
rxn03249_c0: (S)-Hydroxyhexanoyl-CoA:NAD+ oxidoreductase | NAD + (S)-Hydroxyhexanoyl-CoA ⇌ H+ + NADH + 3-Oxohexanoyl-CoA | cytosol | 1.1.1.35 | NC_011144_1_3649523_3651433 | -
rxn03250_c0: (S)-Hydroxyhexanoyl-CoA hydro-lyase | (S)-Hydroxyhexanoyl-CoA ⇌ H2O + (2E)-Hexenoyl-CoA | cytosol | 4.2.1.17 | NC_011144_1_3649514_3651364 | -
rxn03287_c0: 3alpha,7alpha,24-trihydroxy-5beta-cholestanoyl-CoA:NAD+ oxidoreductase | NAD + 3alpha,7alpha,24-Trihydroxy-5beta-cholestanoyl-CoA ⇌ H+ + NADH + 3alpha,7alpha-Dihydroxy-5beta-24-oxocholestanoyl-CoA | cytosol | 1.1.1.35 | NC_011144_1_3649523_3651433 | -
rxn03289_c0: 3alpha,7alpha,12alpha,24-tetrahydroxy-5beta-cholestanoyl-CoA:NAD+ oxidoreductase | NAD + 3alpha,7alpha,12alpha,24-Tetrahydroxy-5beta-cholestanoyl-CoA ⇌ H+ + NADH + 3alpha,7alpha,12alpha-Trihydroxy-5beta-24-oxocholestanoyl-CoA | cytosol | 1.1.1.35 | NC_011144_1_3649523_3651433 | -
rxn15495_c0: 3alpha,7alpha,12alpha,24-tetrahydroxy-5beta-cholestanoyl-CoA:NAD+ oxidoreductase | NAD + (24R,25R)-3alpha,7alpha,12alpha,24-Tetrahydroxy-5beta-cholestan-26- oyl-CoA ⇌ H+ + NADH + 3alpha,7alpha,12alpha-Trihydroxy-5beta-24-oxocholestanoyl-CoA | cytosol | 1.1.1.35 | NC_011144_1_3649523_3651433 | -
rxn03860_c0: (3S)-3-Hydroxyacyl-CoA:NAD+ oxidoreductase | NAD + (Hydroxymethylphenyl)succinyl-CoA ⇌ H+ + NADH + Benzoylsuccinyl-CoA | cytosol | 1.1.1.35 | NC_011144_1_3649523_3651433 | -
rxn04274_c0: cis-2-Methyl-5-isopropylhexa-2,5-dienoyl-CoA hydro-lyase | H2O + cis-2-Methyl-5-isopropylhexa-2,5-dienoyl-CoA ⇌ 3-Hydroxy-2,6-dimethyl-5-methylene-heptanoyl-CoA | cytosol | 4.2.1.17 | NC_011144_1_3649514_3651364 | -
rxn04275_c0: trans-2-Methyl-5-isopropylhexa-2,5-dienoyl-CoA hydro-lyase | H2O + trans-2-Methyl-5-isopropylhexa-2,5-dienoyl-CoA ⇌ 3-Hydroxy-2,6-dimethyl-5-methylene-heptanoyl-CoA | cytosol | 4.2.1.17 | NC_011144_1_3649514_3651364 | -
rxn04750_c0: (S)-3-hydroxyacyl-CoA:NAD+ oxidoreductase | H+ + NADH + 3-Oxoadipyl-CoA → NAD + (3S)-3-Hydroxyadipyl-CoA | cytosol | 1.1.1.35 | NC_011144_1_3649523_3651433 | -
rxn04751_c0: (3S)-3-hydroxyacyl-CoA hydro-lyase | H2O + 5-Carboxy-2-pentenoyl-CoA ⇌ H+ + (3S)-3-Hydroxyadipyl-CoA | cytosol | 4.2.1.17 | NC_011144_1_3649514_3651364 | -
rxn06037_c0: (3S)-3-Hydroxyacyl-CoA:NAD+ oxidoreductase | NAD + (S)-3-Hydroxyacyl-CoA ⇌ H+ + NADH + 3-Oxoacyl-CoA | cytosol | 1.1.1.35 | NC_011144_1_3649523_3651433 | -
rxn06216_c0: (3S)-3-Hydroxyacyl-CoA hydro-lyase | (S)-3-Hydroxyacyl-CoA ⇌ H2O + trans-2-Enoyl-CoA | cytosol | 4.2.1.17 | NC_011144_1_3649514_3651364 | -
rxn06347_c0: (3R)-3-Hydroxyacyl-CoA hydro-lyase | (R)-3-Hydroxyacyl-CoA ⇌ H2O + cis-2,3-Dehydroacyl-CoA | cytosol | 4.2.1.17 | NC_011144_1_3649514_3651364 | -
rxn06777_c0: (S)-3-Hydroxytetradecanoyl-CoA:NAD+ oxidoreductase | H+ + NADH + 3-Oxotetradecanoyl-CoA → NAD + (S)-3-Hydroxytetradecanoyl-CoA | cytosol | 1.1.1.35 | NC_011144_1_3649523_3651433 | -
rxn03241_c0: (S)-3-Hydroxytetradecanoyl-CoA hydro-lyase | (S)-3-Hydroxytetradecanoyl-CoA ⇌ H2O + (2E)-Tetradecenoyl-CoA | cytosol | 4.2.1.17 | NC_011144_1_3649514_3651364 | -
rxn07679_c0: rxn07679 | 3-Hydroxy-OPC8-CoA ⇌ H2O + trans-2-Enoyl-OPC8-CoA | cytosol | 4.2.1.17 | NC_011144_1_3649514_3651364 | -
rxn07680_c0: rxn07680 | NAD + 3-Hydroxy-OPC8-CoA ⇌ H+ + NADH + 3-Oxo-OPC8-CoA | cytosol | 1.1.1.35 | NC_011144_1_3649523_3651433 | -
rxn07683_c0: rxn07683 | 3-Hydroxy-OPC6-CoA ⇌ H2O + trans-2-Enoyl-OPC6-CoA | cytosol | 4.2.1.17 | NC_011144_1_3649514_3651364 | -
rxn07684_c0: rxn07684 | NAD + 3-Hydroxy-OPC6-CoA ⇌ H+ + NADH + 3-Oxo-OPC6-CoA | cytosol | 1.1.1.35 | NC_011144_1_3649523_3651433 | -
rxn07687_c0: rxn07687 | 3-Hydroxy-OPC4-CoA ⇌ H2O + trans-2-Enoyl-OPC4-CoA | cytosol | 4.2.1.17 | NC_011144_1_3649514_3651364 | -
rxn07688_c0: rxn07688 | NAD + 3-Hydroxy-OPC4-CoA ⇌ H+ + NADH + 3-Oxo-OPC4-CoA | cytosol | 1.1.1.35 | NC_011144_1_3649523_3651433 | -
rxn07882_c0: 3-hydroxy-5-methylhex-4-enoyl-CoA hydro-lyase | H2O + (2E)-5-Methylhexa-2,4-dienoyl-CoA ⇌ 3-Hydroxy-5-methylhex-4-enoyl-CoA | cytosol | 4.2.1.17 | NC_011144_1_3649514_3651364 | -
rxn07883_c0: 3-hydroxy-5-methylhex-4-enoyl-CoA:NAD+ oxidoreductase | NAD + 3-Hydroxy-5-methylhex-4-enoyl-CoA ⇌ H+ + NADH + 5-Methyl-3-oxo-4-hexenoyl-CoA | cytosol | 1.1.1.35 | NC_011144_1_3649523_3651433 | -
rxn08413_c0: 3-hydroxyacyl-CoA dehydratase (3-hydroxyoctadecanoyl-CoA) | (S)-3-Hydroxyoctadecanoyl-CoA ⇌ H2O + (2E)-Octadecenoyl-CoA | cytosol | 4.2.1.17 | NC_011144_1_3649514_3651364 | -
rxn08700_c0: 3-hydroxyacyl-CoA dehydrogenase (3-oxooctadecanoyl-CoA) | NAD + (S)-3-Hydroxyoctadecanoyl-CoA → H+ + NADH + 3-Oxostearoyl-CoA | cytosol | 1.1.1.35 | NC_011144_1_3649523_3651433 | -
rxn11152_c0: Enoyl-CoA hydratase | H+ + H2O + Methacrylyl-CoA ⇌ 3-Hydroxyisobutyryl-CoA | cytosol | 4.2.1.17 | NC_011144_1_3649514_3651364 | -
rxn15510_c0: 3-Hydroxy-2-methylpropanoate:NAD+ oxidoreductase | NAD + (2R)-3-hydroxy-2-methylpropanoate ⇌ H+ + NADH + (2S)-2-methyl-3-oxopropanoate | cytosol | 1.1.1.35 | NC_011144_1_3649523_3651433 or NC_011144_1_1883576_1882701 | -